# Metabolic pathways - Sphingomonas sabuli (part 3 of 4)
KEGG pathway ssau01100
Organism: Sphingomonas sabuli (Prokaryotes > Bacteria > Alphaproteobacteria > Sphingomonas)
Genes are placed on KEGG's reference pathway by orthology. The organism may not use every step.
Only part of this genome's gene assignments is listed here.

[NAD biosynthesis, aspartate => quinolinate => NAD (module M00115, partly present)]
Step 4: Nicotinate D-ribonucleotide <=> Deamino-NAD+. ATP + Nicotinate D-ribonucleotide <=> Diphosphate + Deamino-NAD+ (R03005, EC 2.7.7.18). Catalysed by nicotinate-nucleotide adenylyltransferase: H8M03_10645.
Step 5: Deamino-NAD+ <=> NAD+. Reaction R00189 or R00257.

[Pyridoxal phosphate biosynthesis, erythrose-4P => pyridoxal-P (module M00124, partly present)]
Step 1: D-Erythrose 4-phosphate <=> 4-Phospho-D-erythronate. Reaction R01825.
Step 2: 4-Phospho-D-erythronate <=> 2-Oxo-3-hydroxy-4-phosphobutanoate. Reaction R04210.
Step 3: 2-Oxo-3-hydroxy-4-phosphobutanoate <=> O-Phospho-4-hydroxy-L-threonine. O-Phospho-4-hydroxy-L-threonine + 2-Oxoglutarate <=> 2-Oxo-3-hydroxy-4-phosphobutanoate + L-Glutamate (R05085, EC 2.6.1.52). Catalysed by phosphoserine aminotransferase: H8M03_08175.
Step 4: O-Phospho-4-hydroxy-L-threonine <=> 2-Amino-3-oxo-4-phosphonooxybutyrate. O-Phospho-4-hydroxy-L-threonine + NAD+ <=> 2-Amino-3-oxo-4-phosphonooxybutyrate + NADH + H+ (R05681, EC 1.1.1.262). Catalysed by 4-hydroxythreonine-4-phosphate dehydrogenase: pdxA (H8M03_04495).
Step 5: 2-Amino-3-oxo-4-phosphonooxybutyrate <=> 3-Amino-2-oxopropyl phosphate. 2-Amino-3-oxo-4-phosphonooxybutyrate <=> 3-Amino-2-oxopropyl phosphate + CO2 (R07406, EC 1.1.1.262). Catalysed by 4-hydroxythreonine-4-phosphate dehydrogenase: pdxA.
Step 6: 3-Amino-2-oxopropyl phosphate <=> Pyridoxine phosphate. Reaction R05838.
Step 7: Pyridoxine phosphate <=> Pyridoxal phosphate. Pyridoxine phosphate + Oxygen <=> Hydrogen peroxide + Pyridoxal phosphate (R00278, EC 1.4.3.5). Catalysed by pyridoxamine 5'-phosphate oxidase: pdxH (H8M03_07880).

[Heme biosynthesis, animals and fungi, glycine => heme (module M00868, partly present)]
Step 1: Glycine <=> 5-Aminolevulinate. Succinyl-CoA + Glycine <=> 5-Aminolevulinate + CoA + CO2 (R00830, EC 2.3.1.37). Catalysed by 5-aminolevulinate synthase: hemA (H8M03_00505).
Step 2: 5-Aminolevulinate <=> Porphobilinogen. 2 5-Aminolevulinate <=> Porphobilinogen + 2 H2O (R00036, EC 4.2.1.24). Catalysed by porphobilinogen synthase: hemB (H8M03_11680).
Step 3: Porphobilinogen <=> Hydroxymethylbilane. 4 Porphobilinogen + H2O <=> Hydroxymethylbilane + 4 Ammonia (R00084, EC 2.5.1.61). Catalysed by hydroxymethylbilane synthase: hemC (H8M03_08520).
Step 4: Hydroxymethylbilane <=> Uroporphyrinogen III. Reaction R03165.
Step 5: Uroporphyrinogen III <=> Coproporphyrinogen III. Reaction R03197.
Step 6: Coproporphyrinogen III <=> Protoporphyrinogen IX. Coproporphyrinogen III + Oxygen <=> Protoporphyrinogen IX + 2 CO2 + 2 H2O (R03220, EC 1.3.3.3). Catalysed by coproporphyrinogen III oxidase: hemF (H8M03_00340).
Step 7: Protoporphyrinogen IX <=> Protoporphyrin. Reaction R03222.
Step 8: Protoporphyrin <=> Heme. Reaction R00310.

[Adenine ribonucleotide degradation, AMP => Urate (module M00958, partly present)]
Step 1: AMP <=> IMP. Reaction R00181.
Step 2: IMP <=> Inosine. IMP + H2O <=> Inosine + Orthophosphate (R01126, EC 3.1.3.5). Catalysed by 5'/3'-nucleotidase: surE (H8M03_03190).
Step 3: From the substrate of step 1: AMP <=> Adenosine. AMP + H2O <=> Adenosine + Orthophosphate (R00183, EC 3.1.3.5). Catalysed by 5'/3'-nucleotidase: surE.
Step 4: Adenosine <=> Inosine. Adenosine + H2O <=> Inosine + Ammonia (R01560, EC 3.5.4.4). Catalysed by purine-nucleoside/S-methyl-5'-thioadenosine phosphorylase / adenosine deaminase: pgeF (H8M03_10415).
Step 5: Inosine <=> Hypoxanthine. Inosine + Orthophosphate <=> Hypoxanthine + alpha-D-Ribose 1-phosphate (R01863, EC 2.4.2.1). Catalysed by purine-nucleoside/S-methyl-5'-thioadenosine phosphorylase / adenosine deaminase: pgeF.
Step 6: Hypoxanthine <=> Xanthine. Reaction R01768 or R01769.
Step 7: Xanthine <=> Urate. Reaction R02103 or R02107.

[Thiamine biosynthesis, archaea, AIR (+ NAD+) => TMP/TPP (module M00896, partly present)]
Step 1: Glycine + NAD+ <=> ADP-5-ethyl-4-methylthiazole-2-carboxylate. Reaction R12026.
Step 2: ADP-5-ethyl-4-methylthiazole-2-carboxylate <=> 2-(2-Carboxy-4-methylthiazol-5-yl)ethyl phosphate. Reaction R10711.
Step 3: New starting compound: Aminoimidazole ribotide <=> 4-Amino-2-methyl-5-(phosphooxymethyl)pyrimidine. Aminoimidazole ribotide + S-Adenosyl-L-methionine <=> 4-Amino-2-methyl-5-(phosphooxymethyl)pyrimidine + 5'-Deoxyadenosine + L-Methionine + Formate + CO (R03472, EC 4.1.99.17). Catalysed by phosphomethylpyrimidine synthase: thiC (H8M03_07000).
Step 4: 4-Amino-2-methyl-5-(phosphooxymethyl)pyrimidine <=> 4-Amino-5-hydroxymethyl-2-methylpyrimidine diphosphate. ATP + 4-Amino-2-methyl-5-(phosphooxymethyl)pyrimidine <=> ADP + 4-Amino-5-hydroxymethyl-2-methylpyrimidine diphosphate (R04509, EC 2.7.4.7). Catalysed by hydroxymethylpyrimidine/phosphomethylpyrimidine kinase: thiD (H8M03_03540).
Step 5: 4-Amino-5-hydroxymethyl-2-methylpyrimidine diphosphate + 2-(2-Carboxy-4-methylthiazol-5-yl)ethyl phosphate <=> Thiamin monophosphate. Reaction R10712.
Step 6: Thiamin monophosphate <=> Thiamin diphosphate. ATP + Thiamin monophosphate <=> ADP + Thiamin diphosphate (R00617, EC 2.7.4.16). Catalysed by thiamine-monophosphate kinase: thiL (H8M03_09975).

[Serine biosynthesis, glycerate-3P => serine (module M00020, partly present)]
Step 1: 3-Phospho-D-glycerate <=> 3-Phosphonooxypyruvate. Reaction R01513.
Step 2: 3-Phosphonooxypyruvate <=> O-Phospho-L-serine. O-Phospho-L-serine + 2-Oxoglutarate <=> 3-Phosphonooxypyruvate + L-Glutamate (R04173, EC 2.6.1.52). Catalysed by phosphoserine aminotransferase: H8M03_08175.
Step 3: O-Phospho-L-serine <=> L-Serine. O-Phospho-L-serine + H2O <=> L-Serine + Orthophosphate (R00582, EC 3.1.3.3). Catalysed by phosphoserine phosphatase: serB (H8M03_02760).

[CMP-KDO biosynthesis, ribulose-5P => CMP-KDO (module M00063, partly present)]
Step 1: D-Ribulose 5-phosphate <=> D-Arabinose 5-phosphate. Reaction R01530.
Step 2: D-Arabinose 5-phosphate <=> 3-Deoxy-D-manno-octulosonate 8-phosphate. 3-Deoxy-D-manno-octulosonate 8-phosphate + Orthophosphate <=> Phosphoenolpyruvate + D-Arabinose 5-phosphate + H2O (R03254, EC 2.5.1.55). Catalysed by 2-dehydro-3-deoxyphosphooctonate aldolase (KDO 8-P synthase): kdsA (H8M03_01455).
Step 3: 3-Deoxy-D-manno-octulosonate 8-phosphate <=> 3-Deoxy-D-manno-octulosonate. Reaction R03350.
Step 4: 3-Deoxy-D-manno-octulosonate <=> CMP-3-deoxy-D-manno-octulosonate. CTP + 3-Deoxy-D-manno-octulosonate <=> Diphosphate + CMP-3-deoxy-D-manno-octulosonate (R03351, EC 2.7.7.38). Catalysed by 3-deoxy-manno-octulosonate cytidylyltransferase (CMP-KDO synthetase): H8M03_01445.

[Guanine ribonucleotide degradation, GMP => Urate (module M00959, partly present)]
Step 1: GMP <=> Guanosine. GMP + H2O <=> Guanosine + Orthophosphate (R01227, EC 3.1.3.5). Catalysed by 5'/3'-nucleotidase: surE.
Step 2: Guanosine <=> Guanine. Guanosine + Orthophosphate <=> Guanine + alpha-D-Ribose 1-phosphate (R02147, EC 2.4.2.1). Catalysed by purine-nucleoside/S-methyl-5'-thioadenosine phosphorylase / adenosine deaminase: pgeF.
Step 3: Guanine <=> Xanthine. Reaction R01676.
Step 4: Xanthine <=> Urate. Reaction R02103 or R02107.

[Further reactions]
- 3-Hydroxypropionyl-CoA <=> Propenoyl-CoA. 3-Hydroxypropionyl-CoA <=> Propenoyl-CoA + H2O (R03045, EC 4.2.1.17). Catalysed by enoyl-CoA hydratase: H8M03_05355.
- Acetoacetyl-CoA <=> (R)-3-Hydroxybutanoyl-CoA. (R)-3-Hydroxybutanoyl-CoA + NADP+ <=> Acetoacetyl-CoA + NADPH + H+ (R01977, EC 1.1.1.36). Catalysed by acetoacetyl-CoA reductase: phbB (H8M03_10440).
- (2S)-Ethylmalonyl-CoA <=> (2R)-Ethylmalonyl-CoA (R09979, EC 5.1.99.1). Catalysed by methylmalonyl-CoA/ethylmalonyl-CoA epimerase: mce.
- Sedoheptulose 1,7-bisphosphate <=> Sedoheptulose 7-phosphate. Sedoheptulose 1,7-bisphosphate + H2O <=> Sedoheptulose 7-phosphate + Orthophosphate (R01845, EC 3.1.3.11, 3.1.3.37). Catalysed by fructose-1,6-bisphosphatase II / sedoheptulose-1,7-bisphosphatase: glpX.
- 7,8-Dihydroneopterin <=> 6-(Hydroxymethyl)-7,8-dihydropterin. 7,8-Dihydroneopterin <=> Glycolaldehyde + 6-(Hydroxymethyl)-7,8-dihydropterin (R03504, EC 4.1.2.25). Catalysed by 7,8-dihydroneopterin aldolase/epimerase/oxygenase: H8M03_04880.
- 6-(Hydroxymethyl)-7,8-dihydropterin <=> 6-Hydroxymethyl-7,8-dihydropterin diphosphate. ATP + 6-(Hydroxymethyl)-7,8-dihydropterin <=> AMP + 6-Hydroxymethyl-7,8-dihydropterin diphosphate (R03503, EC 2.7.6.3). Catalysed by 2-amino-4-hydroxy-6-hydroxymethyldihydropteridine diphosphokinase: folK (H8M03_00430).
- 6-(Hydroxymethyl)-7,8-dihydropterin <=> Dihydropteroate. 6-(Hydroxymethyl)-7,8-dihydropterin + 4-Aminobenzoate <=> Dihydropteroate + H2O (R03066, EC 2.5.1.15). Catalysed by dihydropteroate synthase: folP (H8M03_03525).
- 6-Hydroxymethyl-7,8-dihydropterin diphosphate <=> Dihydropteroate. 6-Hydroxymethyl-7,8-dihydropterin diphosphate + 4-Aminobenzoate <=> Diphosphate + Dihydropteroate (R03067, EC 2.5.1.15). Catalysed by dihydropteroate synthase: folP.
- 5'-Methylthioadenosine <=> S-Methyl-5-thio-D-ribose 1-phosphate. 5'-Methylthioadenosine + Orthophosphate <=> Adenine + S-Methyl-5-thio-D-ribose 1-phosphate (R01402, EC 2.4.2.28). Catalysed by purine-nucleoside/S-methyl-5'-thioadenosine phosphorylase / adenosine deaminase: pgeF.
- Phosphoenolpyruvate <=> Pyruvate. ATP + Pyruvate <=> ADP + Phosphoenolpyruvate (R00200, EC 2.7.1.40). Catalysed by pyruvate kinase: pyk (H8M03_09895).
- L-Lysine <=> D-Lysine (R00460, EC 5.1.1.10). Catalysed by amino-acid racemase: H8M03_06105.
- Hydrogenobyrinate a,c diamide <=> Cob(II)yrinate a,c diamide. Hydrogenobyrinate a,c diamide + Cobalt ion + ATP + H2O <=> Cob(II)yrinate a,c diamide + Orthophosphate + ADP + H+ (R05227, EC 6.6.1.2). Catalysed by cobaltochelatase CobS: cobS (H8M03_10070); cobaltochelatase CobT: cobT (H8M03_10090).
- 1-Deoxy-D-xylulose 5-phosphate + Iminoglycine + Thiocarboxy-[sulfur-carrier protein] <=> 2-[(2R,5Z)-2-Carboxy-4-methylthiazol-5(2H)-ylidene]ethyl phosphate. 1-Deoxy-D-xylulose 5-phosphate + Iminoglycine + Thiocarboxy-[sulfur-carrier protein] <=> 2-[(2R,5Z)-2-Carboxy-4-methylthiazol-5(2H)-ylidene]ethyl phosphate + Sulfur-carrier protein + 2 H2O (R10247, EC 2.8.1.10). Catalysed by thiazole synthase: H8M03_12135.
- Demethylmenaquinol <=> Menaquinol. Demethylmenaquinol + S-Adenosyl-L-methionine <=> Menaquinol + S-Adenosyl-L-homocysteine (R09736, EC 2.1.1.163). Catalysed by demethylmenaquinone methyltransferase / 2-methoxy-6-polyprenyl-1,4-benzoquinol methylase: H8M03_00565.
- 2-Polyprenyl-6-hydroxyphenol <=> 2-Polyprenyl-6-methoxyphenol. 2-Polyprenyl-6-hydroxyphenol + S-Adenosyl-L-methionine <=> 2-Polyprenyl-6-methoxyphenol + S-Adenosyl-L-homocysteine (R08769, EC 2.1.1.222). Catalysed by 2-polyprenyl-6-hydroxyphenyl methylase / 3-demethylubiquinone-9 3-methyltransferase: ubiG (H8M03_10570).
- 2-Polyprenyl-6-methoxyphenol <=> 2-Methoxy-6-all-trans-polyprenyl-1,4-benzoquinol. 2-Polyprenyl-6-methoxyphenol + Oxygen <=> 2-Methoxy-6-all-trans-polyprenyl-1,4-benzoquinol + H2O (R12658, EC 1.14.13.-). Catalysed by 2-octaprenyl-6-methoxyphenol hydroxylase: H8M03_08555.
- 2-Methoxy-6-all-trans-polyprenyl-1,4-benzoquinol <=> 5-Methoxy-2-methyl-3-(all-trans-polyprenyl)benzene-1,4-diol. S-Adenosyl-L-methionine + 2-Methoxy-6-all-trans-polyprenyl-1,4-benzoquinol <=> S-Adenosyl-L-homocysteine + 5-Methoxy-2-methyl-3-(all-trans-polyprenyl)benzene-1,4-diol (R09737, EC 2.1.1.201). Catalysed by demethylmenaquinone methyltransferase / 2-methoxy-6-polyprenyl-1,4-benzoquinol methylase: H8M03_00565.
- 3-Demethylubiquinol <=> Ubiquinol. S-Adenosyl-L-methionine + 3-Demethylubiquinol <=> S-Adenosyl-L-homocysteine + Ubiquinol (R12657, EC 2.1.1.64). Catalysed by 2-polyprenyl-6-hydroxyphenyl methylase / 3-demethylubiquinone-9 3-methyltransferase: ubiG.
- L-Cystathionine <=> L-Homocysteine. L-Cystathionine + H2O <=> L-Homocysteine + Ammonia + Pyruvate (R01286, EC 4.4.1.13). Catalysed by cysteine-S-conjugate beta-lyase: metC (H8M03_03730).
- L-Tryptophan <=> L-Formylkynurenine. L-Tryptophan + Oxygen <=> L-Formylkynurenine (R00678, EC 1.13.11.11). Catalysed by tryptophan 2,3-dioxygenase: H8M03_08960.
- 3-Hydroxy-L-kynurenine <=> 3-Hydroxyanthranilate. 3-Hydroxy-L-kynurenine + H2O <=> 3-Hydroxyanthranilate + L-Alanine (R02668, EC 3.7.1.3). Catalysed by kynureninase: kynU (H8M03_05290).
- L-Leucine <=> 4-Methyl-2-oxopentanoate. L-Leucine + 2-Oxoglutarate <=> 4-Methyl-2-oxopentanoate + L-Glutamate (R01090, EC 2.6.1.42). Catalysed by branched-chain amino acid aminotransferase: H8M03_03635, H8M03_05245.
- 4-Methyl-2-oxopentanoate + Thiamin diphosphate <=> 3-Methyl-1-hydroxybutyl-ThPP + CO2 (R07601, EC 1.2.4.4). Catalysed by 2-oxoisovalerate dehydrogenase E1 component subunit alpha: H8M03_07935; 2-oxoisovalerate dehydrogenase E1 component subunit beta: H8M03_07940; 2-oxoisovalerate dehydrogenase E1 component: H8M03_04020.
- 3-Methyl-1-hydroxybutyl-ThPP + Enzyme N6-(lipoyl)lysine <=> [Dihydrolipoyllysine-residue (2-methylpropanoyl)transferase] S-(3-methylbutanoyl)dihydrolipoyllysine + Thiamin diphosphate (R07602, EC 1.2.4.4). Catalysed by 2-oxoisovalerate dehydrogenase E1 component subunit alpha: H8M03_07935; 2-oxoisovalerate dehydrogenase E1 component subunit beta: H8M03_07940; 2-oxoisovalerate dehydrogenase E1 component: H8M03_04020.
- 3-Methylbutanoyl-CoA <=> 3-Methylcrotonyl-CoA. 3-Methylbutanoyl-CoA + FAD <=> 3-Methylcrotonyl-CoA + FADH2 (R04095, EC 1.3.8.4, 1.3.8.7). Catalysed by acyl-CoA dehydrogenase: H8M03_05015, H8M03_09305; isovaleryl-CoA dehydrogenase: H8M03_02160.
- 3-Methylcrotonyl-CoA <=> 3-Methylglutaconyl-CoA. ATP + 3-Methylcrotonyl-CoA + HCO3- <=> ADP + Orthophosphate + 3-Methylglutaconyl-CoA (R04138, EC 6.4.1.4). Catalysed by 3-methylcrotonyl-CoA carboxylase beta subunit: H8M03_02170.
- 2-C-Methyl-D-erythritol 2,4-cyclodiphosphate <=> 1-Hydroxy-2-methyl-2-butenyl 4-diphosphate. 2-C-Methyl-D-erythritol 2,4-cyclodiphosphate + 2 Reduced ferredoxin <=> 1-Hydroxy-2-methyl-2-butenyl 4-diphosphate + H2O + 2 Oxidized ferredoxin (R08689, EC 1.17.7.1). Catalysed by (E)-4-hydroxy-3-methylbut-2-enyl-diphosphate synthase: ispG (H8M03_09135).
- 2-C-Methyl-D-erythritol 2,4-cyclodiphosphate <=> 1-Hydroxy-2-methyl-2-butenyl 4-diphosphate. 1-Hydroxy-2-methyl-2-butenyl 4-diphosphate + H2O + Oxidized flavodoxin <=> 2-C-Methyl-D-erythritol 2,4-cyclodiphosphate + Reduced flavodoxin (R10859, EC 1.17.7.3). Catalysed by (E)-4-hydroxy-3-methylbut-2-enyl-diphosphate synthase: ispG.
- 1-Hydroxy-2-methyl-2-butenyl 4-diphosphate <=> Isopentenyl diphosphate. 1-Hydroxy-2-methyl-2-butenyl 4-diphosphate + 2 Reduced ferredoxin + 2 H+ <=> Isopentenyl diphosphate + 2 Oxidized ferredoxin + H2O (R05884, EC 1.17.7.4). Catalysed by 4-hydroxy-3-methylbut-2-en-1-yl diphosphate reductase: ispH (H8M03_01215).
- N-Acetyl-L-glutamate 5-semialdehyde <=> N-Acetylornithine. N-Acetylornithine + 2-Oxoglutarate <=> N-Acetyl-L-glutamate 5-semialdehyde + L-Glutamate (R02283, EC 2.6.1.11). Catalysed by acetylornithine/N-succinyldiaminopimelate aminotransferase: H8M03_00285.
- Indoleglycerol phosphate <=> Indole. Indoleglycerol phosphate <=> Indole + D-Glyceraldehyde 3-phosphate (R02340, EC 4.2.1.20). Catalysed by tryptophan synthase alpha chain: trpA; tryptophan synthase beta chain: trpB.
- 3-Methyl-2-oxobutanoic acid <=> 2-Dehydropantoate. 5,10-Methylenetetrahydrofolate + 3-Methyl-2-oxobutanoic acid + H2O <=> Tetrahydrofolate + 2-Dehydropantoate (R01226, EC 2.1.2.11). Catalysed by 3-methyl-2-oxobutanoate hydroxymethyltransferase: panB (H8M03_10925).
- Pantetheine 4'-phosphate <=> Dephospho-CoA. ATP + Pantetheine 4'-phosphate <=> Diphosphate + Dephospho-CoA (R03035, EC 2.7.7.3). Catalysed by pantetheine-phosphate adenylyltransferase: coaD (H8M03_00200).
- Acetate <=> Acetyl-CoA. ATP + Acetate + CoA <=> AMP + Diphosphate + Acetyl-CoA (R00235, EC 6.2.1.1). Catalysed by acetyl-CoA synthetase: acs (H8M03_07985).
- 10-Formyltetrahydrofolate <=> 5,10-Methenyltetrahydrofolate. 5,10-Methenyltetrahydrofolate + H2O <=> 10-Formyltetrahydrofolate + H+ (R01655, EC 3.5.4.9). Catalysed by methylenetetrahydrofolate dehydrogenase (NADP+) / methenyltetrahydrofolate cyclohydrolase: folD (H8M03_06845).
- 5,10-Methenyltetrahydrofolate <=> 5,10-Methylenetetrahydrofolate. 5,10-Methylenetetrahydrofolate + NADP+ <=> 5,10-Methenyltetrahydrofolate + NADPH (R01220, EC 1.5.1.5). Catalysed by methylenetetrahydrofolate dehydrogenase (NADP+) / methenyltetrahydrofolate cyclohydrolase: folD.
- 5,10-Methylenetetrahydrofolate <=> 5-Methyltetrahydrofolate. 5-Methyltetrahydrofolate + NAD+ <=> 5,10-Methylenetetrahydrofolate + NADH + H+ (R07168, EC 1.5.1.54). Catalysed by methylenetetrahydrofolate reductase (NADH): metF (H8M03_11325).
- Ammonia <=> L-Glutamine. ATP + L-Glutamate + Ammonia <=> ADP + Orthophosphate + L-Glutamine (R00253, EC 6.3.1.2). Catalysed by glutamine synthetase: glnA (H8M03_03815).
- (2R)-3-Sulfolactate <=> 3-Sulfopyruvate. (2R)-3-Sulfolactate + NAD+ <=> 3-Sulfopyruvate + NADH + H+ (R07136, EC 1.1.1.37). Catalysed by malate dehydrogenase: mdh.
- 3-Oxopropanoate <=> Acetyl-CoA. 3-Oxopropanoate + CoA + NAD+ <=> Acetyl-CoA + CO2 + NADH + H+ (R00705, EC 1.2.1.18, 1.2.1.27). Catalysed by malonate-semialdehyde dehydrogenase (acetylating) / methylmalonate-semialdehyde dehydrogenase: H8M03_05330.
- 3-Oxopropanoate <=> Acetyl-CoA. 3-Oxopropanoate + CoA + NADP+ <=> Acetyl-CoA + CO2 + NADPH + H+ (R00706, EC 1.2.1.18). Catalysed by malonate-semialdehyde dehydrogenase (acetylating) / methylmalonate-semialdehyde dehydrogenase: H8M03_05330.
- O-Phospho-L-homoserine <=> L-Threonine. O-Phospho-L-homoserine + H2O <=> L-Threonine + Orthophosphate (R01466, EC 4.2.3.1). Catalysed by threonine synthase: H8M03_06590.
- L-Arginine <=> N2-Succinyl-L-arginine. Succinyl-CoA + L-Arginine <=> CoA + N2-Succinyl-L-arginine (R00832, EC 2.3.1.109). Catalysed by arginine N-succinyltransferase: H8M03_11720.
- N-Succinyl-L-glutamate 5-semialdehyde <=> N-Succinyl-L-glutamate. N-Succinyl-L-glutamate 5-semialdehyde + NAD+ + H2O <=> N-Succinyl-L-glutamate + NADH + H+ (R05049, EC 1.2.1.71). Catalysed by succinylglutamic semialdehyde dehydrogenase: astD (H8M03_11640).
- L-Histidine <=> Hercynine. L-Histidine + 3 S-Adenosyl-L-methionine + H+ <=> Hercynine + 3 S-Adenosyl-L-homocysteine (R01169, EC 2.1.1.44). Catalysed by L-histidine Nalpha-methyltransferase: egtD (H8M03_06835).
- ADP <=> ATP. ATP + NDP <=> ADP + Nucleoside triphosphate (R00331, EC 2.7.4.6). Catalysed by nucleoside-diphosphate kinase: ndk.
- Agmatine <=> Putrescine. Agmatine + H2O <=> Putrescine + Urea (R01157, EC 3.5.3.11). Catalysed by agmatinase: speB (H8M03_01420).
- (S)-Malate <=> Pyruvate + CO2. (S)-Malate + NADP+ <=> Pyruvate + CO2 + NADPH + H+ (R00216, EC 1.1.1.40). Catalysed by malate dehydrogenase (oxaloacetate-decarboxylating)(NADP+): H8M03_09505.
- Sulfate <=> Adenylyl sulfate. ATP + Sulfate <=> Diphosphate + Adenylyl sulfate (R00529, EC 2.7.7.4). Catalysed by bifunctional enzyme CysN/CysC: cysN (H8M03_06980); sulfate adenylyltransferase subunit 2: cysD (H8M03_06985).
- Adenylyl sulfate <=> 3'-Phosphoadenylyl sulfate. ATP + Adenylyl sulfate <=> ADP + 3'-Phosphoadenylyl sulfate (R00509, EC 2.7.1.25). Catalysed by bifunctional enzyme CysN/CysC: cysN.
- UDP-alpha-D-galactose <=> UDP-glucose. UDP-glucose <=> UDP-alpha-D-galactose (R00291, EC 5.1.3.2). Catalysed by UDP-glucose 4-epimerase: galE (H8M03_08325).
- 4-Amino-5-hydroxymethyl-2-methylpyrimidine <=> 4-Amino-2-methyl-5-(phosphooxymethyl)pyrimidine. ATP + 4-Amino-5-hydroxymethyl-2-methylpyrimidine <=> ADP + 4-Amino-2-methyl-5-(phosphooxymethyl)pyrimidine (R03471, EC 2.7.1.49). Catalysed by hydroxymethylpyrimidine/phosphomethylpyrimidine kinase: thiD.
- delta-Carotene <=> alpha-Carotene (R06962, EC 5.5.1.19). Catalysed by lycopene beta-cyclase: crtY.
- N-Acetylmuramic acid alpha-1-phosphate <=> UDP-N-acetylmuramate. N-Acetylmuramic acid alpha-1-phosphate + UTP <=> UDP-N-acetylmuramate + Diphosphate (R11025, EC 2.7.7.99). Catalysed by N-acetyl-alpha-D-muramate 1-phosphate uridylyltransferase: H8M03_01795.
- Isocitrate <=> Citrate. Citrate <=> Isocitrate (R01324, EC 4.2.1.3). Catalysed by aconitate hydratase A / 2-methylisocitrate dehydratase: acnA.
- 1-Acylglycerol <=> Glycerol. 1-Acylglycerol + H2O <=> Glycerol + Fatty acid (R01351, EC 3.1.1.23). Catalysed by acylglycerol lipase: H8M03_01485.
- L-Ornithine <=> D-Ornithine (R00672, EC 5.1.1.10). Catalysed by amino-acid racemase: H8M03_06105.
- UDP-glucuronate <=> UDP-D-xylose. UDP-glucuronate <=> UDP-D-xylose + CO2 (R01384, EC 4.1.1.35). Catalysed by UDP-glucuronate decarboxylase: H8M03_09365.
- gamma-L-Glutamyl-L-cysteine <=> Glutathione. ATP + gamma-L-Glutamyl-L-cysteine + Glycine <=> ADP + Orthophosphate + Glutathione (R00497, EC 6.3.2.3). Catalysed by glutathione synthase: gshB (H8M03_12255).
- UDP-glucuronate <=> UDP-D-galacturonate (R01385, EC 5.1.3.6). Catalysed by UDP-glucuronate 4-epimerase: H8M03_06990.
- UDP-N-acetyl-alpha-D-glucosamine <=> UDP-N-acetyl-D-mannosamine (R00420, EC 5.1.3.14). Catalysed by UDP-N-acetylglucosamine 2-epimerase (non-hydrolysing): wecB (H8M03_06360).
- Hexadecanoic acid <=> Palmitoyl-CoA. ATP + Hexadecanoic acid + CoA <=> AMP + Palmitoyl-CoA + Diphosphate (R01280, EC 6.2.1.3). Catalysed by long-chain-fatty-acid---CoA ligase: H8M03_06700.
- Ubiquinone + NADH + H+ => Ubiquinol + NAD+. Ubiquinone + NADH + H+ + 4 H+ <=> Ubiquinol + NAD+ + 4 H+ (R11945, EC 7.1.1.2). Catalysed by NADH-quinone oxidoreductase subunit F: nuoF (H8M03_00835); NADH-quinone oxidoreductase subunit G: H8M03_00850; NADH-quinone oxidoreductase subunit H: nuoH (H8M03_00855); NADH-quinone oxidoreductase subunit I: nuoI (H8M03_00860); NADH-quinone oxidoreductase subunit K: nuoK (H8M03_00870); NADH-quinone oxidoreductase subunit L: nuoL (H8M03_00875); NADH-quinone oxidoreductase subunit N: nuoN (H8M03_00885).
- 2-Oxoadipate <=> Glutaryl-CoA. 2-Oxoadipate + CoA + NAD+ <=> Glutaryl-CoA + CO2 + NADH + H+ (R01933, EC 1.2.1.-). Catalysed by dihydrolipoyl dehydrogenase: lpdA; 2-oxoglutarate dehydrogenase E2 component (dihydrolipoamide succinyltransferase): odhB.
- Malonyl-[acyl-carrier protein] + Hexadecanoyl-[acp] <=> 3-Oxostearoyl-[acp]. Hexadecanoyl-[acp] + Malonyl-[acyl-carrier protein] <=> 3-Oxostearoyl-[acp] + Acyl-carrier protein + CO2 (R07762, EC 2.3.1.179). Catalysed by 3-oxoacyl-[acyl-carrier-protein] synthase II: fabF.
- 3-Oxostearoyl-[acp] <=> (3R)-3-Hydroxyoctadecanoyl-[acyl-carrier protein]. 3-Oxostearoyl-[acp] + NADPH + H+ <=> (3R)-3-Hydroxyoctadecanoyl-[acyl-carrier protein] + NADP+ (R07763, EC 1.1.1.100). Catalysed by 3-oxoacyl-[acyl-carrier protein] reductase: fabG, H8M03_05920, H8M03_07050.
- (3R)-3-Hydroxyoctadecanoyl-[acyl-carrier protein] <=> (2E)-Octadecenoyl-[acp]. (3R)-3-Hydroxyoctadecanoyl-[acyl-carrier protein] <=> (2E)-Octadecenoyl-[acp] + H2O (R07764, EC 2.3.1.-, 4.2.1.-). Catalysed by 3-hydroxyacyl-[acyl-carrier-protein] dehydratase: fabZ.
- (2E)-Octadecenoyl-[acp] <=> Octadecanoyl-[acyl-carrier protein]. (2E)-Octadecenoyl-[acp] + NADH + H+ <=> Octadecanoyl-[acyl-carrier protein] + NAD+ (R07765, EC 1.3.1.9). Catalysed by enoyl-[acyl-carrier protein] reductase I: fabI; enoyl-[acyl-carrier protein] reductase II: H8M03_10580.
- Retinol <=> Retinal. Retinol + NAD+ <=> Retinal + NADH + H+ (R02124, EC 1.1.1.1). Catalysed by S-(hydroxymethyl)glutathione dehydrogenase / alcohol dehydrogenase: H8M03_09290.
- CoA <=> Acyl-carrier protein. CoA + Apo-[acyl-carrier protein] <=> Adenosine 3',5'-bisphosphate + Acyl-carrier protein (R01625, EC 2.7.8.7). Catalysed by holo-[acyl-carrier protein] synthase: H8M03_07125.
- Pantetheine 4'-phosphate <=> Dephospho-CoA. Dephospho-CoA + H2O <=> Pantetheine 4'-phosphate + AMP (R03036, EC 3.6.1.9). Catalysed by nucleoside triphosphate diphosphatase: mazG (H8M03_02240).
- Acetoacetyl-CoA <=> Acetoacetate. Succinyl-CoA + Acetoacetate <=> Succinate + Acetoacetyl-CoA (R00410, EC 2.8.3.5). Catalysed by 3-oxoacid CoA-transferase subunit A: H8M03_12200; 3-oxoacid CoA-transferase subunit B: H8M03_12215.
- L-Glutamate <=> L-Glutamine. L-Glutamine + H2O <=> L-Glutamate + Ammonia (R00256, EC 3.5.1.2, 6.3.5.5). Catalysed by carbamoyl-phosphate synthase large subunit: H8M03_03445, carB; carbamoyl-phosphate synthase small subunit: carA; phosphoribosylformylglycinamidine synthase subunit PurQ / glutaminase: purQ.
- L-Glutamate <=> D-Glutamate (R00260, EC 5.1.1.3). Catalysed by glutamate racemase: H8M03_00510.
- L-Glutamate <=> (S)-1-Pyrroline-5-carboxylate. (S)-1-Pyrroline-5-carboxylate + NAD+ + 2 H2O <=> L-Glutamate + NADH + H+ (R00707, EC 1.2.1.88). Catalysed by RHH-type transcriptional regulator, proline utilization regulon repressor / proline dehydrogenase / delta 1-pyrroline-5-carboxylate dehydrogenase: putA.
- L-erythro-4-Hydroxyglutamate <=> L-1-Pyrroline-3-hydroxy-5-carboxylate. L-1-Pyrroline-3-hydroxy-5-carboxylate + NAD+ + 2 H2O <=> L-erythro-4-Hydroxyglutamate + NADH + H+ (R04444, EC 1.2.1.88). Catalysed by RHH-type transcriptional regulator, proline utilization regulon repressor / proline dehydrogenase / delta 1-pyrroline-5-carboxylate dehydrogenase: putA.
- L-erythro-4-Hydroxyglutamate <=> L-1-Pyrroline-3-hydroxy-5-carboxylate. L-1-Pyrroline-3-hydroxy-5-carboxylate + NADP+ + 2 H2O <=> L-erythro-4-Hydroxyglutamate + NADPH + H+ (R04445, EC 1.2.1.88). Catalysed by RHH-type transcriptional regulator, proline utilization regulon repressor / proline dehydrogenase / delta 1-pyrroline-5-carboxylate dehydrogenase: putA.
- L-erythro-4-Hydroxyglutamate <=> L-4-Hydroxyglutamate semialdehyde. L-erythro-4-Hydroxyglutamate + NADH + H+ <=> L-4-Hydroxyglutamate semialdehyde + NAD+ + H2O (R05051, EC 1.2.1.88). Catalysed by RHH-type transcriptional regulator, proline utilization regulon repressor / proline dehydrogenase / delta 1-pyrroline-5-carboxylate dehydrogenase: putA.
- Pyruvate <=> (S)-Lactate. (S)-Lactate + 2 Ferricytochrome c <=> Pyruvate + 2 Ferrocytochrome c + 2 H+ (R00196, EC 1.1.2.3). Catalysed by L-lactate dehydrogenase (cytochrome): H8M03_10220.
- Acetate <=> Acetyl adenylate. ATP + Acetate <=> Diphosphate + Acetyl adenylate (R00316, EC 6.2.1.1). Catalysed by acetyl-CoA synthetase: acs.
- Acetyl adenylate <=> Acetyl-CoA. Acetyl adenylate + CoA <=> AMP + Acetyl-CoA (R00236, EC 6.2.1.1). Catalysed by acetyl-CoA synthetase: acs.
- Acetyl phosphate <=> Acetate. Acetyl phosphate + H2O <=> Acetate + Orthophosphate (R00317, EC 3.6.1.7). Catalysed by acylphosphatase: H8M03_08205.
- Pyruvate <=> L-Cysteine. L-Cysteine + H2O <=> Hydrogen sulfide + Pyruvate + Ammonia (R00782, EC 4.4.1.13). Catalysed by cysteine-S-conjugate beta-lyase: metC.
- L-Cystine <=> Thiocysteine. L-Cystine + H2O <=> Pyruvate + Ammonia + Thiocysteine (R02408, EC 4.4.1.13). Catalysed by cysteine-S-conjugate beta-lyase: metC.
- L-Cysteine <=> D-Cysteine (R00903, EC 5.1.1.10). Catalysed by amino-acid racemase: H8M03_06105.
- Phosphoenolpyruvate <=> Pyruvate. Nucleoside triphosphate + Pyruvate <=> NDP + Phosphoenolpyruvate (R02320, EC 2.7.1.40). Catalysed by pyruvate kinase: pyk.
- Oxaloacetate <=> L-Aspartate. L-Aspartate + H2O + Oxygen <=> Oxaloacetate + Ammonia + Hydrogen peroxide (R00357, EC 1.4.3.16). Catalysed by L-aspartate oxidase: nadB.
- 2-Oxoglutarate <=> Succinyl-CoA. 2-Oxoglutarate + CoA + NAD+ <=> Succinyl-CoA + CO2 + NADH + H+ (R08549, EC 1.2.1.105). Catalysed by dihydrolipoyl dehydrogenase: lpdA; 2-oxoglutarate dehydrogenase E2 component (dihydrolipoamide succinyltransferase): odhB.
- D-Glutamate <=> D-Glutamine. D-Glutamine + H2O <=> D-Glutamate + Ammonia (R01579, EC 3.5.1.2). Catalysed by phosphoribosylformylglycinamidine synthase subunit PurQ / glutaminase: purQ.
- L-Glutamine <=> D-Glutamine (R00579, EC 5.1.1.10). Catalysed by amino-acid racemase: H8M03_06105.
- 2-Methylpropanoyl-CoA <=> 2-Methylprop-2-enoyl-CoA. 2-Methylpropanoyl-CoA + Acceptor <=> 2-Methylprop-2-enoyl-CoA + Reduced acceptor (R02661, EC 1.3.8.7). Catalysed by acyl-CoA dehydrogenase: H8M03_05015, H8M03_09305.
- 2-Methylprop-2-enoyl-CoA <=> (S)-3-Hydroxyisobutyryl-CoA. 2-Methylprop-2-enoyl-CoA + H2O <=> (S)-3-Hydroxyisobutyryl-CoA (R04224, EC 4.2.1.17). Catalysed by enoyl-CoA hydratase: H8M03_05355.
- (S)-3-Hydroxyisobutyrate <=> (S)-Methylmalonate semialdehyde. (S)-3-Hydroxyisobutyrate + NAD+ <=> (S)-Methylmalonate semialdehyde + NADH + H+ (R05066, EC 1.1.1.31). Catalysed by 3-hydroxyisobutyrate dehydrogenase: mmsB (H8M03_05365).
- (S)-Methylmalonate semialdehyde <=> Propanoyl-CoA. (S)-Methylmalonate semialdehyde + CoA + NAD+ <=> Propanoyl-CoA + CO2 + NADH + H+ (R00935, EC 1.2.1.27). Catalysed by malonate-semialdehyde dehydrogenase (acetylating) / methylmalonate-semialdehyde dehydrogenase: H8M03_05330.
- Phenylpyruvate <=> 2-Hydroxyphenylacetate. Phenylpyruvate + Oxygen <=> 2-Hydroxyphenylacetate + CO2 (R01372, EC 1.13.11.27). Catalysed by 4-hydroxyphenylpyruvate dioxygenase: hppD.
- L-Phenylalanine <=> 2-Phenylacetamide. L-Phenylalanine + Oxygen <=> 2-Phenylacetamide + CO2 (R00698, EC 1.11.1.21). Catalysed by catalase-peroxidase: katG (H8M03_01060).
- Mandelonitrile <=> Prunasin. Prunasin + H2O <=> Mandelonitrile + D-Glucose (R02558, EC 3.2.1.21). Catalysed by beta-glucosidase: H8M03_07345.
- Prunasin <=> Amygdalin. Prunasin + D-Glucose <=> Amygdalin + H2O (R02985, EC 3.2.1.21). Catalysed by beta-glucosidase: H8M03_07345.
- Quercetin <=> Isoquercitrin. Isoquercitrin + H2O <=> Quercetin + beta-D-Glucose (R13065, EC 3.2.1.21). Catalysed by beta-glucosidase: H8M03_07345.
- 4-Coumaryl alcohol <=> p-Hydroxyphenyl lignin (R04007, EC 1.11.1.21). Catalysed by catalase-peroxidase: katG.
- Coniferyl alcohol <=> Guaiacyl lignin (R02596, EC 1.11.1.21). Catalysed by catalase-peroxidase: katG.
